AGORA2 Haemophilus haemolyticus M19501: Transport, periplasmatic (part 1 of 2)
Organism: Haemophilus haemolyticus M19501
257 reactions.
Reactions are grouped by the subsystem they have in other AGORA2 strains.

1. meso-2,6-Diaminoheptanedioate diffusion extracellular to periplasm (26DAP_Mtex)
   meso-2,6-Diaminoheptanedioate [extracellular] ⇌ meso-2,6-Diaminoheptanedioate [periplasm]

2. M-diaminopimelic acid ABC transport, periplasmatic (DAPabcpp)
   meso-2,6-Diaminoheptanedioate [periplasm] + ATP [cytoplasm] + H2O [cytoplasm] → meso-2,6-Diaminoheptanedioate [cytoplasm] + ADP [cytoplasm] + H+ [cytoplasm] + phosphate [cytoplasm]

3. L-dopa diffusion extracellular to periplasm (34DHPHEtex)
   L-dopa [extracellular] ⇌ L-dopa [periplasm]

4. L-Dopa transport in via proton symport, periplasmatic (34DHPHEt2pp)
   L-dopa [periplasm] + H+ [periplasm] → L-dopa [cytoplasm] + H+ [cytoplasm]

5. 4-Aminobenzoate diffusion extracellular to periplasm (4ABZtex)
   4-Aminobenzoate [extracellular] ⇌ 4-Aminobenzoate [periplasm]

6. 4-aminobenzoic acid transport via proton symport, periplasmatic (4ABZt2pp)
   4-Aminobenzoate [periplasm] + H+ [periplasm] → 4-Aminobenzoate [cytoplasm] + H+ [cytoplasm]

7. 4-hydroxybenzoate diffusion extracellular to periplasm (4HBZtex)
   4-hydroxybenzoate [extracellular] ⇌ 4-hydroxybenzoate [periplasm]

8. 4-Hydroxybenzoate transport via proton symport, periplasmatic (4HBZt2pp)
   4-hydroxybenzoate [periplasm] + H+ [periplasm] ⇌ 4-hydroxybenzoate [cytoplasm] + H+ [cytoplasm]

9. 5-Fluorouracil diffusion extracellular to periplasm (5FURAtex)
   5-Fluorouracil [extracellular] ⇌ 5-Fluorouracil [periplasm]

10. 5-Fluorouracil transport via Faciliated Diffusion, periplasmatic (5FURAtpp)
   5-Fluorouracil [periplasm] ⇌ 5-Fluorouracil [cytoplasm]

11. 5-hydroxy-L-tryptophan diffusion extracellular to periplasm (5HTRPtex)
   5-hydroxy-L-tryptophan [extracellular] ⇌ 5-hydroxy-L-tryptophan [periplasm]

12. L-Dopa transport in via proton symport, periplasmatic (5HTRPt2pp)
   5-hydroxy-L-tryptophan [periplasm] + H+ [periplasm] → 5-hydroxy-L-tryptophan [cytoplasm] + H+ [cytoplasm]

13. 7-Aminoclonazepam diffusion extracellular to periplasm (7A_CZPtex)
   7-Aminoclonazepam [extracellular] ⇌ 7-Aminoclonazepam [periplasm]

14. 7-Aminoclonazepam transport, reversible, hypothetical reaction, periplasmatic (t7ACZPpp)
   7-Aminoclonazepam [periplasm] ⇌ 7-Aminoclonazepam [cytoplasm]

15. N-acetyl-D-glucosamine diffusion extracellular to periplasm (ACGAMtex)
   N-acetyl-D-glucosamine [extracellular] ⇌ N-acetyl-D-glucosamine [periplasm]

16. N-Acetyl-D-glucosamine transport via PEP:Pyr PTS, periplasmatic (ACGAptspp)
   N-acetyl-D-glucosamine [periplasm] + Phosphoenolpyruvate [cytoplasm] → N-acetyl-D-glucosamine 6-phosphate(2-) [cytoplasm] + Pyruvate [cytoplasm]

17. acetate diffusion extracellular to periplasm (ACtex)
   Acetate [extracellular] ⇌ Acetate [periplasm]

18. acetate transporter, periplasmatic (ACtrpp)
   Acetate [periplasm] ⇌ Acetate [cytoplasm]

19. Adenosine diffusion extracellular to periplasm (ADNtex)
   Adenosine [extracellular] ⇌ Adenosine [periplasm]

20. Adenosine Transport Cnt3, periplasmatic (ADNCNT3tcpp)
   Adenosine [periplasm] + H+ [periplasm] ⇌ Adenosine [cytoplasm] + H+ [cytoplasm]

21. L-alanyl-L-aspartate diffusion extracellular to periplasm (ALAASPtex)
   L-alanyl-L-aspartate [extracellular] ⇌ L-alanyl-L-aspartate [periplasm]

22. L-alanyl-L-aspartate transport via ABC system, periplasmatic (ALAASPabcpp)
   L-alanyl-L-aspartate [periplasm] + ATP [cytoplasm] + H2O [cytoplasm] → ADP [cytoplasm] + L-alanyl-L-aspartate [cytoplasm] + H+ [cytoplasm] + phosphate [cytoplasm]

23. L-alanyl-L-glutamine diffusion extracellular to periplasm (ALAGLNtex)
   L-alanyl-L-glutamine [extracellular] ⇌ L-alanyl-L-glutamine [periplasm]

24. L-alanyl-L-glutamine transport via ABC system, periplasmatic (ALAGLNabcpp)
   L-alanyl-L-glutamine [periplasm] + ATP [cytoplasm] + H2O [cytoplasm] → ADP [cytoplasm] + L-alanyl-L-glutamine [cytoplasm] + H+ [cytoplasm] + phosphate [cytoplasm]

25. L-alanyl-L-glutamate diffusion extracellular to periplasm (ALAGLUtex)
   L-alanyl-L-glutamate [extracellular] ⇌ L-alanyl-L-glutamate [periplasm]

26. L-alanyl-L-glutamate transport via ABC system, periplasmatic (ALAGLUabcpp)
   L-alanyl-L-glutamate [periplasm] + ATP [cytoplasm] + H2O [cytoplasm] → ADP [cytoplasm] + L-alanyl-L-glutamate [cytoplasm] + H+ [cytoplasm] + phosphate [cytoplasm]

27. L-alanylglycine diffusion extracellular to periplasm (ALAGLYtex)
   L-alanylglycine [extracellular] ⇌ L-alanylglycine [periplasm]

28. L-alanylglycine transport via ABC system, periplasmatic (ALAGLYabcpp)
   L-alanylglycine [periplasm] + ATP [cytoplasm] + H2O [cytoplasm] → ADP [cytoplasm] + L-alanylglycine [cytoplasm] + H+ [cytoplasm] + phosphate [cytoplasm]

29. L-alanyl-L-histidine diffusion extracellular to periplasm (ALAHIStex)
   L-alanyl-L-histidine [extracellular] ⇌ L-alanyl-L-histidine [periplasm]

30. L-alanyl-L-histidine transport via ABC system, periplasmatic (ALAHISabcpp)
   L-alanyl-L-histidine [periplasm] + ATP [cytoplasm] + H2O [cytoplasm] → ADP [cytoplasm] + L-alanyl-L-histidine [cytoplasm] + H+ [cytoplasm] + phosphate [cytoplasm]

31. L-alanyl-L-leucine diffusion extracellular to periplasm (ALALEUtex)
   L-alanyl-L-leucine [extracellular] ⇌ L-alanyl-L-leucine [periplasm]

32. L-alanyl-L-leucine transport via ABC system, periplasmatic (ALALEUabcpp)
   L-alanyl-L-leucine [periplasm] + ATP [cytoplasm] + H2O [cytoplasm] → ADP [cytoplasm] + L-alanyl-L-leucine [cytoplasm] + H+ [cytoplasm] + phosphate [cytoplasm]

33. L-alanyl-L-threonine diffusion extracellular to periplasm (ALATHRtex)
   L-alanyl-L-threonine [extracellular] ⇌ L-alanyl-L-threonine [periplasm]

34. L-alanyl-L-threonine transport via ABC system, periplasmatic (ALATHRabcpp)
   L-alanyl-L-threonine [periplasm] + ATP [cytoplasm] + H2O [cytoplasm] → ADP [cytoplasm] + L-alanyl-L-threonine [cytoplasm] + H+ [cytoplasm] + phosphate [cytoplasm]

35. L-alanine diffusion extracellular to periplasm (ALA_Ltex)
   L-alanine [extracellular] ⇌ L-alanine [periplasm]

36. L-Alanine Reversible Transport via Proton Symport, periplasmatic (ALAt2rpp)
   L-alanine [periplasm] + H+ [periplasm] ⇌ L-alanine [cytoplasm] + H+ [cytoplasm]

37. 7-Amino Nitrozepam diffusion extracellular to periplasm (ANZPtex)
   7-Amino Nitrozepam [extracellular] ⇌ 7-Amino Nitrozepam [periplasm]

38. 7-Amino Nitrozepam transport, reversible, hypothetical reaction, periplasmatic (tANZPpp)
   7-Amino Nitrozepam [periplasm] ⇌ 7-Amino Nitrozepam [cytoplasm]

39. Arbutin diffusion extracellular to periplasm (ARBTtex)
   Arbutin [extracellular] ⇌ Arbutin [periplasm]

40. arbutin transport via PEP:Pyr PTS, periplasmatic (ARBTptspp)
   Arbutin [periplasm] + Phosphoenolpyruvate [cytoplasm] → Arbutin 6-phosphate [cytoplasm] + Pyruvate [cytoplasm]

41. L-arginine diffusion extracellular to periplasm (ARG_Ltex)
   L-arginine [extracellular] ⇌ L-arginine [periplasm]

42. L-arginine transport via ABC system, periplasmatic (ARGabcpp), EC 3.6.3.21
   L-arginine [periplasm] + ATP [cytoplasm] + H2O [cytoplasm] → ADP [cytoplasm] + L-arginine [cytoplasm] + H+ [cytoplasm] + phosphate [cytoplasm]

43. Y+Lat2 Utilized Transport, periplasmatic (r1667pp)
   L-arginine [periplasm] + Ornithine [cytoplasm] ⇌ L-arginine [cytoplasm] + Ornithine [periplasm]

44. Ornithine diffusion extracellular to periplasm (ORNtex)
   Ornithine [extracellular] ⇌ Ornithine [periplasm]

45. L-asparagine diffusion extracellular to periplasm (ASN_Ltex)
   L-asparagine [extracellular] ⇌ L-asparagine [periplasm]

46. L-asparagine reversible transport via proton symport, periplasmatic (ASNt2rpp)
   L-asparagine [periplasm] + H+ [periplasm] ⇌ L-asparagine [cytoplasm] + H+ [cytoplasm]

47. L-aspartate diffusion extracellular to periplasm (ASP_Ltex)
   L-aspartate [extracellular] ⇌ L-aspartate [periplasm]

48. L-aspartate reversible transport via proton symport, periplasmatic (ASPt2rpp)
   L-aspartate [periplasm] + H+ [periplasm] ⇌ L-aspartate [cytoplasm] + H+ [cytoplasm]

49. calcium(2+) diffusion extracellular to periplasm (CA2tex), EC 3.6.3.8
   calcium(2+) [extracellular] ⇌ calcium(2+) [periplasm]

50. Calcium transport via proton antiport, irreversible, periplasmatic (CAt4ipp)
   calcium(2+) [periplasm] + H+ [cytoplasm] → calcium(2+) [cytoplasm] + H+ [periplasm]

51. Cadmium diffusion extracellular to periplasm (CD2tex)
   Cadmium [extracellular] ⇌ Cadmium [periplasm]

52. cadmium transport out via antiport, reversible, periplasmatic (CD2t6rpp)
   Cadmium [cytoplasm] + H+ [periplasm] + potassium [periplasm] ⇌ Cadmium [periplasm] + H+ [cytoplasm] + potassium [cytoplasm]

53. potassium transport via uniport reversible (facilitated diffusion), periplasmatic (Kt1rpp)
   potassium [periplasm] ⇌ potassium [cytoplasm]

54. potassium proton antiporter irreversible, periplasmatic (Kt3pp)
   H+ [periplasm] + potassium [cytoplasm] → H+ [cytoplasm] + potassium [periplasm]

55. potassium diffusion extracellular to periplasm (Ktex)
   potassium [extracellular] ⇌ potassium [periplasm]

56. ZN2t4, periplasmatic (ZN2t4pp)
   H+ [periplasm] + potassium [periplasm] + Zinc [cytoplasm] ⇌ H+ [cytoplasm] + potassium [cytoplasm] + Zinc [periplasm]

57. Zinc diffusion extracellular to periplasm (ZN2tex)
   Zinc [extracellular] ⇌ Zinc [periplasm]

58. zinc transport via ABC system, periplasmatic (ZNabcpp), EC 3.6.3.5
   ATP [cytoplasm] + H2O [cytoplasm] + Zinc [periplasm] → ADP [cytoplasm] + H+ [cytoplasm] + phosphate [cytoplasm] + Zinc [cytoplasm]

59. L-cysteinylglycine diffusion extracellular to periplasm (CGLYtex)
   L-cysteinylglycine [extracellular] ⇌ L-cysteinylglycine [periplasm]

60. L-cysteinylglycine transport via ABC system, periplasmatic (CGLYabcpp)
   ATP [cytoplasm] + L-cysteinylglycine [periplasm] + H2O [cytoplasm] → ADP [cytoplasm] + L-cysteinylglycine [cytoplasm] + H+ [cytoplasm] + phosphate [cytoplasm]

61. Chloramphenicol diffusion extracellular to periplasm (CHLPHNCLtex)
   Chloramphenicol [extracellular] ⇌ Chloramphenicol [periplasm]

62. Chloramphenicol transport, reversible, hypothetical reaction, periplasmatic (tCAPpp)
   Chloramphenicol [periplasm] ⇌ Chloramphenicol [cytoplasm]

63. Choline diffusion extracellular to periplasm (CHOLtex)
   Choline [extracellular] ⇌ Choline [periplasm]

64. choline transport via proton symport, reversible, periplasmatic (CHLt2rpp)
   Choline [periplasm] + H+ [periplasm] ⇌ Choline [cytoplasm] + H+ [cytoplasm]

65. Chloride diffusion extracellular to periplasm (CLtex)
   Chloride [extracellular] ⇌ Chloride [periplasm]

66. Major Facilitator(MFS) TCDB:2.A.1.14.6, periplasmatic (r2137pp)
   Chloride [periplasm] ⇌ Chloride [cytoplasm]

67. carbon dioxide diffusion extracellular to periplasm (CO2tex)
   CO2 [extracellular] ⇌ CO2 [periplasm]

68. CO2 Transporter via Diffusion, periplasmatic (CO2tpp)
   CO2 [periplasm] ⇌ CO2 [cytoplasm]

69. Co2+ diffusion extracellular to periplasm (COBALT2tex)
   Co2+ [extracellular] ⇌ Co2+ [periplasm]

70. cobalt transport in/out via permease (no H+), periplasmatic (COBALTt5pp)
   Co2+ [cytoplasm] ⇌ Co2+ [periplasm]

71. Cu2+ diffusion extracellular to periplasm (CU2tex)
   Cu2+ [extracellular] ⇌ Cu2+ [periplasm]

72. Copper transport via ABC system, periplasmatic (Cuabcpp)
   ATP [cytoplasm] + Cu2+ [periplasm] + H2O [cytoplasm] → ADP [cytoplasm] + Cu2+ [cytoplasm] + H+ [cytoplasm] + phosphate [cytoplasm]

73. Copper export via ATPase, periplasmatic (Cut1pp)
   ATP [cytoplasm] + Cu2+ [cytoplasm] + H2O [cytoplasm] → ADP [cytoplasm] + Cu2+ [periplasm] + H+ [cytoplasm] + phosphate [cytoplasm]

74. Cytidine diffusion extracellular to periplasm (CYTDtex)
   Cytidine [extracellular] ⇌ Cytidine [periplasm]

75. Cytidine Transport in via Proton Symport, Reversible, periplasmatic (CYTDt2rpp)
   Cytidine [periplasm] + H+ [periplasm] ⇌ Cytidine [cytoplasm] + H+ [cytoplasm]

76. Clonazepam diffusion extracellular to periplasm (CZPtex)
   Clonazepam [extracellular] ⇌ Clonazepam [periplasm]

77. Clonazepam transport, reversible, hypothetical reaction, periplasmatic (tCZPpp)
   Clonazepam [periplasm] ⇌ Clonazepam [cytoplasm]

78. 2-deoxyadenosine diffusion extracellular to periplasm (DAD_2tex)
   2-deoxyadenosine [extracellular] ⇌ 2-deoxyadenosine [periplasm]

79. deoxyadenosine transport in via proton symport reversible, periplasmatic (DADNt2rpp)
   2-deoxyadenosine [periplasm] + H+ [periplasm] ⇌ 2-deoxyadenosine [cytoplasm] + H+ [cytoplasm]

80. Deoxycytidine diffusion extracellular to periplasm (DCYTtex)
   Deoxycytidine [extracellular] ⇌ Deoxycytidine [periplasm]

81. deoxycytidine transport in via proton symport reversible, periplasmatic (DCYTt2rpp)
   Deoxycytidine [periplasm] + H+ [periplasm] ⇌ Deoxycytidine [cytoplasm] + H+ [cytoplasm]

82. Gemcitabine diffusion extracellular to periplasm (DFDCYTDtex)
   Gemcitabine [extracellular] ⇌ Gemcitabine [periplasm]

83. Cytidine Deaminase (Gemcitabine), periplasmatic (DFDCYTDDepp)
   Gemcitabine + H2O + H+ → 2,2-Difluorodeoxyuridine + Ammonium  (periplasm)

84. 2,2-Difluorodeoxyuridine diffusion extracellular to periplasm (DFDURItex)
   2,2-Difluorodeoxyuridine [extracellular] ⇌ 2,2-Difluorodeoxyuridine [periplasm]

85. Deoxyguanosine diffusion extracellular to periplasm (DGSNtex)
   Deoxyguanosine [extracellular] ⇌ Deoxyguanosine [periplasm]

86. deoxyguanosine transport in via proton symport, periplasmatic (DGSNt2pp)
   Deoxyguanosine [periplasm] + H+ [periplasm] → Deoxyguanosine [cytoplasm] + H+ [cytoplasm]

87. Deoxyinosine diffusion extracellular to periplasm (DINtex)
   Deoxyinosine [extracellular] ⇌ Deoxyinosine [periplasm]

88. deoxyinosine transport in via proton symport, periplasmatic (DINSt2pp)
   Deoxyinosine [periplasm] + H+ [periplasm] → Deoxyinosine [cytoplasm] + H+ [cytoplasm]

89. Dimethyl sulfoxide diffusion extracellular to periplasm (DMSOtex)
   Dimethyl sulfoxide [extracellular] ⇌ Dimethyl sulfoxide [periplasm]

90. Dimethyl sulfide diffusion extracellular to periplasm (DMStex)
   Dimethyl sulfide [extracellular] ⇌ Dimethyl sulfide [periplasm]

91. Dopamine transport out via proton symport, periplasmatic (DOPAt2pp)
   Dopamine [cytoplasm] + H+ [cytoplasm] → Dopamine [periplasm] + H+ [periplasm]

92. Dopamine diffusion extracellular to periplasm (DOPAtex)
   Dopamine [extracellular] ⇌ Dopamine [periplasm]

93. Deoxyuridine diffusion extracellular to periplasm (DURItex)
   Deoxyuridine [extracellular] ⇌ Deoxyuridine [periplasm]

94. deoxyuridine transport in via proton symport, periplasmatic (DURIt2pp)
   Deoxyuridine [periplasm] + H+ [periplasm] → Deoxyuridine [cytoplasm] + H+ [cytoplasm]

95. 5-Fluorocytosine diffusion extracellular to periplasm (FCSNtex)
   5-Fluorocytosine [extracellular] ⇌ 5-Fluorocytosine [periplasm]

96. 5-fluorocytosine transport via Faciliated Diffusion, periplasmatic (FCSNtpp)
   5-Fluorocytosine [periplasm] ⇌ 5-Fluorocytosine [cytoplasm]

97. Fe3+ diffusion extracellular to periplasm (FE3tex)
   Fe3+ [extracellular] ⇌ Fe3+ [periplasm]

98. iron (III) transport via ABC system, periplasmatic (FE3abcpp), EC 3.6.3.30
   ATP [cytoplasm] + Fe3+ [periplasm] + H2O [cytoplasm] → ADP [cytoplasm] + Fe3+ [cytoplasm] + H+ [cytoplasm] + phosphate [cytoplasm]

99. Folate diffusion extracellular to periplasm (FOLtex)
   Folate [extracellular] ⇌ Folate [periplasm]

100. FOLt, periplasmatic (FOLtpp)
   Folate [periplasm] + H+ [periplasm] ⇌ Folate [cytoplasm] + H+ [cytoplasm]

101. Formate diffusion extracellular to periplasm (FORtex)
   Formate [extracellular] ⇌ Formate [periplasm]

102. formate transport via diffusion, periplasmatic (FORtpp)
   Formate [periplasm] ⇌ Formate [cytoplasm]

103. D-Fructose diffusion extracellular to periplasm (FRUtex)
   D-Fructose [extracellular] ⇌ D-Fructose [periplasm]

104. D-fructose transport via PEP:Pyr PTS, periplasmatic (FRUptspp)
   D-Fructose [periplasm] + Phosphoenolpyruvate [cytoplasm] → D-Fructose 1-phosphate [cytoplasm] + Pyruvate [cytoplasm]

105. Fumarate diffusion extracellular to periplasm (FUMtex)
   Fumarate [extracellular] ⇌ Fumarate [periplasm]

106. fumarate irreversible transport via symport, periplasmatic (FUMt2pp)
   Fumarate [periplasm] + H+ [periplasm] → Fumarate [cytoplasm] + H+ [cytoplasm]

107. galactitol diffusion extracellular to periplasm (GALTtex)
   galactitol [extracellular] ⇌ galactitol [periplasm]

108. Galactitol transport via PEP:Pyr PTS, periplasmatic (GALTptspp)
   galactitol [periplasm] + Phosphoenolpyruvate [cytoplasm] → Galactitol 1-phosphate [cytoplasm] + Pyruvate [cytoplasm]

109. D-Galactose diffusion extracellular to periplasm (GALtex)
   D-Galactose [extracellular] ⇌ D-Galactose [periplasm]

110. D-galactose transport via ABC system, periplasmatic (GALabcpp), EC 3.6.3.17
   ATP [cytoplasm] + D-Galactose [periplasm] + H2O [cytoplasm] → ADP [cytoplasm] + D-Galactose [cytoplasm] + H+ [cytoplasm] + phosphate [cytoplasm]

111. D-Glucosamine diffusion extracellular to periplasm (GAMtex)
   D-Glucosamine [extracellular] ⇌ D-Glucosamine [periplasm]

112. D-glucosamine transport via PEP:Pyr PTS, periplasmatic (GAMptspp)
   D-Glucosamine [periplasm] + Phosphoenolpyruvate [cytoplasm] → D-Glucosamine 6-phosphate [cytoplasm] + Pyruvate [cytoplasm]

113. D-glucose diffusion extracellular to periplasm (GLC_Dtex)
   D-glucose [extracellular] ⇌ D-glucose [periplasm]

114. D-glucose transport via ABC system, periplasmatic (GLCabcpp), EC 3.6.3.17
   ATP [cytoplasm] + D-glucose [periplasm] + H2O [cytoplasm] → ADP [cytoplasm] + D-glucose [cytoplasm] + H+ [cytoplasm] + phosphate [cytoplasm]

115. D-glucose transport via PEP:Pyr PTS, periplasmatic (GLCptspp)
   D-glucose [periplasm] + Phosphoenolpyruvate [cytoplasm] → D-Glucose 6-phosphate [cytoplasm] + Pyruvate [cytoplasm]

116. L-glutamate diffusion extracellular to periplasm (GLU_Ltex)
   L-glutamate [extracellular] ⇌ L-glutamate [periplasm]

117. Major Facilitator (Mfs) Tcdb:2.A.18.6.3, periplasmatic (r1144pp)
   L-glutamate [periplasm] + Sodium [periplasm] → L-glutamate [cytoplasm] + Sodium [cytoplasm]

118. Glycyl-L-asparagine diffusion extracellular to periplasm (GLYASNtex)
   Glycyl-L-asparagine [extracellular] ⇌ Glycyl-L-asparagine [periplasm]

119. Glycyl-L-asparagine transport via ABC system, periplasmatic (GLYASNabcpp)
   ATP [cytoplasm] + Glycyl-L-asparagine [periplasm] + H2O [cytoplasm] → ADP [cytoplasm] + Glycyl-L-asparagine [cytoplasm] + H+ [cytoplasm] + phosphate [cytoplasm]

120. Glycyl-L-aspartate diffusion extracellular to periplasm (GLYASPtex)
   Glycyl-L-aspartate [extracellular] ⇌ Glycyl-L-aspartate [periplasm]

121. Glycyl-L-aspartate transport via ABC system, periplasmatic (GLYASPabcpp)
   ATP [cytoplasm] + Glycyl-L-aspartate [periplasm] + H2O [cytoplasm] → ADP [cytoplasm] + Glycyl-L-aspartate [cytoplasm] + H+ [cytoplasm] + phosphate [cytoplasm]

122. Glycerol 3-phosphate diffusion extracellular to periplasm (GLYC3Ptex)
   Glycerol 3-phosphate [extracellular] ⇌ Glycerol 3-phosphate [periplasm]

123. glycerol-3-phosphate transport in via proton symport, periplasmatic (GLYC3Ptpp)
   Glycerol 3-phosphate [periplasm] + H+ [periplasm] ⇌ Glycerol 3-phosphate [cytoplasm] + H+ [cytoplasm]

124. Gly-Cys diffusion extracellular to periplasm (GLYCYStex)
   Gly-Cys [extracellular] ⇌ Gly-Cys [periplasm]

125. Gly-Cys ABC transporter, periplasmatic (GLYCYSabcpp)
   ATP [cytoplasm] + Gly-Cys [periplasm] + H2O [cytoplasm] → ADP [cytoplasm] + Gly-Cys [cytoplasm] + H+ [cytoplasm] + phosphate [cytoplasm]

126. Glycerol diffusion extracellular to periplasm (GLYCtex)
   Glycerol [extracellular] ⇌ Glycerol [periplasm]

127. Glycerol Transport via Channel, periplasmatic (GLYCtpp)
   Glycerol [cytoplasm] ⇌ Glycerol [periplasm]

128. Glycyl-L-glutamine diffusion extracellular to periplasm (GLYGLNtex)
   Glycyl-L-glutamine [extracellular] ⇌ Glycyl-L-glutamine [periplasm]

129. Glycyl-L-glutamine transport via ABC system, periplasmatic (GLYGLNabcpp)
   ATP [cytoplasm] + Glycyl-L-glutamine [periplasm] + H2O [cytoplasm] → ADP [cytoplasm] + Glycyl-L-glutamine [cytoplasm] + H+ [cytoplasm] + phosphate [cytoplasm]